D-Amino acid metabolism - Bartonella sp. A1379B
KEGG pathway bara00470
Organism: Bartonella sp. A1379B (Prokaryotes > Bacteria > Alphaproteobacteria > Bartonella)
The steps and any description are KEGG's general ones. This genome's genes are matched to them by orthology.
Class: Metabolism > Metabolism of other amino acids

## Reactions
  L-Alanine <=> D-Alanine (R00401, EC 5.1.1.1). Catalysed by alanine racemase: BA1379B_007540.
  D-Alanine => D-Alanyl-D-alanine. ATP + 2 D-Alanine <=> ADP + Orthophosphate + D-Alanyl-D-alanine (R01150, EC 6.3.2.4). Catalysed by D-alanine-D-alanine ligase: BA1379B_002810.
  D-Glutamine => D-Glutamate. D-Glutamine + H2O <=> D-Glutamate + Ammonia (R01579, EC 3.5.1.2). Catalysed by phosphoribosylformylglycinamidine synthase subunit PurQ / glutaminase: BA1379B_005890.
  D-Glutamate => UDP-N-acetylmuramoyl-L-alanyl-D-glutamate. ATP + UDP-N-acetylmuramoyl-L-alanine + D-Glutamate <=> ADP + Orthophosphate + UDP-N-acetylmuramoyl-L-alanyl-D-glutamate (R02783, EC 6.3.2.9). Catalysed by UDP-N-acetylmuramoylalanine--D-glutamate ligase: BA1379B_002760.
  L-Glutamate <=> D-Glutamate (R00260, EC 5.1.1.3). Catalysed by glutamate racemase: BA1379B_005420.
  LL-2,6-Diaminoheptanedioate <=> meso-2,6-Diaminoheptanedioate (R02735, EC 5.1.1.7). Catalysed by diaminopimelate epimerase: BA1379B_012260.
  meso-2,6-Diaminoheptanedioate => L-Lysine. meso-2,6-Diaminoheptanedioate <=> L-Lysine + CO2 (R00451, EC 4.1.1.20). Catalysed by diaminopimelate decarboxylase: BA1379B_011870.
